Aminosugar metabolism in Escherichia coli FDA505
Subsystem of AGORA2 Escherichia coli FDA505, a genome-scale metabolic model of Escherichia coli FDA505, version 2.01. It holds 18 reactions and 29 genes.

- N-acetylneuraminate -> N-acetyl-D-mannosamine + Pyruvate in the cytosol. N-Acetylneuraminate lyase (EC 4.1.3.3), encoded by (ECFDA505_RS06240 or WP_000224714.1) or (ECFDA505_RS06240 or WP_000224714.1).
- N-acetyl-D-mannosamine + ATP -> N-acetyl-D-mannosamine 6-phosphate(2-) + ADP + proton in the cytosol. N-Acetyl-D-Mannosamine Kinase (EC 2.7.1.60), encoded by ECFDA505_RS06255 or WP_000209030.1.
- N-acetyl-D-mannosamine 6-phosphate(2-) <-> N-acetyl-D-glucosamine 6-phosphate(2-) in the cytosol. N-acetylmannosamine 6-phosphate epimerase (EC 5.1.3.9), encoded by WP_001301938.1 or ECFDA505_RS06250.
- N-acetyl-D-glucosamine 6-phosphate(2-) <-> N-Acetyl-D-glucosamine 1-phosphate in the cytosol. Phosphoacetylglucosamine Mutase (EC 5.4.2.3), encoded by WP_000816471.1 or ECFDA505_RS00280.
- N-Acetyl-D-glucosamine 1-phosphate + proton + UTP -> Diphosphate + UDP-N-acetyl-alpha-D-glucosamine(2-) in the cytosol. UDP-N-Acetylglucosamine Diphosphorylase (EC 2.7.7.23), encoded by 1005471.3.4523_5_4.peg.
- UDP-N-acetyl-alpha-D-glucosamine(2-) <-> UDP-N-acetyl-D-mannosamine in the cytosol. UDP-N-acetylglucosamine 2-epimerase (EC 5.1.3.14), encoded by ECFDA505_RS03130.
- Water + 2 Nicotinamide adenine dinucleotide + UDP-N-acetyl-D-mannosamine -> 3 proton + 2 Nicotinamide adenine dinucleotide - reduced + UDP-N-acetyl-D-mannosaminouronate in the cytosol. UDP-N-acetyl-D-mannosamine oxidoreductase (EC 1.1.1.336), encoded by WP_000006621.1 or ECFDA505_RS03125.
- Water + UDP-N-acetyl-alpha-D-glucosamine(2-) <-> N-acetyl-D-mannosamine + proton + UDP in the cytosol. UDP-N-acetyl-D-glucosamine 2-epimerase (Hydrolysis) (EC 3.2.1.183, 5.1.3.14, 5.1.3.7), encoded by ECFDA505_RS03130.
- N-acetyl-D-mannosamine + hydrogenphosphate <-> N-acetyl-D-mannosamine 6-phosphate(2-) + Water in the cytosol. N-Acetyl-D-mannosamine 6-phosphate hydrolase, encoded by WP_001302045.1.
- UDP-N-acetyl-alpha-D-glucosamine(2-) <-> UDP-N-acetyl-D-galactosamine(2-) in the cytosol. UDP-N-Acetylglucosamine 4-Epimerase (EC 5.1.3.7), encoded by ECFDA505_RS20770 or (ECFDA505_RS12125 or WP_001265443.1 or ECFDA505_RS20770).
- (R)-3-Hydroxytetradecanoyl-[acyl-carrier protein] + UDP-N-acetyl-alpha-D-glucosamine(2-) <-> acyl carrier protein + UDP-3-O-(3-hydroxytetradecanoyl)-N-acetylglucosamine in the cytosol. UDP-N-acetylglucosamine acyltransferase (EC 2.3.1.129), encoded by WP_000565963.1 or ECFDA505_RS23690.
- Phosphoenolpyruvate + UDP-N-acetyl-alpha-D-glucosamine(2-) <-> hydrogenphosphate + UDP-N-acetyl-3-O-(1-carboxyvinyl)-D-glucosamine in the cytosol. UDP-N-acetylglucosamine 1-carboxyvinyltransferase (EC 2.5.1.7), encoded by ECFDA505_RS06385 or WP_000357265.1.
- N-acetyl-D-glucosamine 6-phosphate(2-) + Water -> Acetate + D-Glucosamine 6-phosphate in the cytosol. N-Acetylglucosamine-6-Phosphate Deacetylase (EC 3.5.1.25), encoded by WP_001301829.1 or ECFDA505_RS21190 or WP_000271153.1.
- D-Glucosamine 6-phosphate + Water -> D-Fructose 6-phosphate + Ammonium in the cytosol. Glucosamine-6-Phosphate Deaminase (EC 3.5.99.6), encoded by WP_001237072.1 or ECFDA505_RS21185.
- D-Fructose 6-phosphate + L-glutamine -> D-Glucosamine 6-phosphate + L-glutamate in the cytosol. Glutamine-Fructose-6-Phosphate Transaminase (EC 2.6.1.16), encoded by 1005471.3.4522.peg.
- N,N-diacetylchitobiose + Water <-> 2 N-acetyl-D-glucosamine in the cytosol. Hexosaminidase (EC 3.2.1.52), encoded by WP_000529292.1.
- UDP-glucosamine <-> UDP-galactosamine in the cytosol. UDPglucosamine 4-epimerase, encoded by ECFDA505_RS20770 or WP_001265443.1 or ECFDA505_RS12125.
- ATP + D-Glucosamine -> ADP + D-Glucosamine 6-phosphate + proton in the cytosol. Hexokinase (D-Glucosamine:ATP) (EC 2.7.1.1, 2.7.1.8), encoded by ECFDA505_RS11415 or WP_001208146.1.